AAA027L06 (celawson87/reverseEcology): Lysine biosynthesis
Organism: an organism or community that the file does not name
6 reactions and 6 genes.
The model file names no subsystems; reactions are grouped by the subsystem or pathway that their identifiers have in BiGG, VMH, KEGG or MetaCyc, so a group may be only a fragment of its pathway.

reaction | equation | compartment | EC | gene rule | PMID
LL-2,6-Diaminoheptanedioate 2-epimerase | LL-2,6-Diaminopimelate <-> meso-2,6-Diaminopimelate | cytosol | 5.1.1.7 | AAA027L06_CDS_846 | -
UDP-N-acetylmuramoyl-L-alanyl-D-glutamate:meso-2,6- | ATP + meso-2,6-Diaminopimelate + UDP-N-acetylmuramoyl-L-alanyl-D-glutamate -> ADP + Phosphate + H+ + UDP-N-acetylmuramoyl-L-alanyl-D-gamma-glutamyl-meso-2-6-diaminopimelate | cytosol | 6.3.2.13 | AAA027L06_CDS_962 | -
UDP-N-acetylmuramoyl-L-alanyl-D-glutamyl-meso-2,6- | ATP + Ala-Ala + UDP-N-acetylmuramoyl-L-alanyl-D-gamma-glutamyl-meso-2-6-diaminopimelate -> ADP + Phosphate + H+ + UDP-N-acetylmuramoyl-L-alanyl-D-glutamyl-6-carboxy-L-lysyl-D-alanyl- D-alanine | cytosol | 6.3.2.10, 6.3.2.15 | AAA027L06_CDS_961 | -
meso-2,6-Diaminoheptanedioate carboxy-lyase | H+ + meso-2,6-Diaminopimelate -> CO2 + L-Lysine | cytosol | 4.1.1.20 | AAA027L06_CDS_926 | -
N-Succinyl-L-2,6-diaminoheptanedioate:2-ocoglytarate | 2-Oxoglutarate + N-Succinyl-L-2,6-diaminopimelate <-> L-Glutamate + N-Succinyl-L-2-amino-6-oxopimelate | cytosol | 2.6.1.17 | AAA027L06_CDS_36 | -
Succinyl-CoA:2,3,4,5-tetrahydropyridine-2,6-dicarboxylate | CoA + N-Succinyl-L-2-amino-6-oxopimelate -> H2O + Succinyl-CoA + tetrahydrodipicolinate | cytosol | 2.3.1.117 | AAA027L06_CDS_14 | -